2702.495 (emmamglass/bacterialvaginosis_interactions): Phenylalanine, tyrosine and tryptophan biosynthesis
Organism: Gardnerella vaginalis
14 reactions and 13 genes.
The model file names no subsystems; reactions are grouped by the subsystem or pathway that their identifiers have in BiGG, VMH, KEGG or MetaCyc, so a group may be only a fragment of its pathway.
Identifiers like vcc:FAZ90_06410 are KEGG genes, often of other species, which seem to stand in for this genome's matching genes.

1. L-Arogenate hydro-lyase (decarboxylating), EC 4.2.1.51, 4.2.1.91
   Pretyrosine + H+ => L-Phenylalanine + H2O + CO2  (cytosol)
   Genes: vcc:FAZ90_06410 or bbay:A4V04_08065 or gva:HMPREF0424_0482

2. Shikimate 5-Dehydrogenase, EC 1.1.1.25, 1.1.1.282
   Shikimate + NADP <=> 3-Dehydroshikimate + NADPH + H+  (cytosol)
   Genes: ptp:RCA23_c30470 or gva:HMPREF0424_0911

3. 3-DEHYDROQUINATE-DEHYDRATASE-RXN, EC 4.2.1.10
   5-Dehydroquinate <=> H2O + 3-Dehydroshikimate  (cytosol)
   Genes: gva:HMPREF0424_0381

4. Dahpsyn-Rxn.N, EC 2.5.1.54, 4.1.2.15
   H2O + Phosphoenolpyruvate + D-Erythrose4-phosphate => DAHP + Phosphate  (cytosol)
   Genes: gva:HMPREF0424_0218

5. 3-Dehydroquinate-Synthase-Rxn.D, EC 4.2.3.4
   DAHP => Phosphate + 5-Dehydroquinate  (cytosol)
   Genes: gva:HMPREF0424_0380

6. ATP:shikimate 3-phosphotransferase, EC 2.7.1.71
   ATP + Shikimate <=> ADP + H+ + 3-phosphoshikimate  (cytosol)
   Genes: gva:HMPREF0424_0380

7. 3-Phosphoshikimate 1-Carboxyvinyltransferase, EC 2.5.1.19
   3-phosphoshikimate + Phosphoenolpyruvate => Phosphate + 5-O--1-Carboxyvinyl-3-phosphoshikimate  (cytosol)
   Genes: gvg:HMPREF0421_20573

8. Chorismate Synthase, EC 4.2.3.5
   5-O--1-Carboxyvinyl-3-phosphoshikimate => Chorismate + Phosphate  (cytosol)
   Genes: gva:HMPREF0424_0379

9. Chorismate Mutase, EC 5.4.99.5
   Chorismate => Prephenate  (cytosol)
   Genes: gva:HMPREF0424_0113 or gva:HMPREF0424_0482

10. Prephenate Dehydratase, EC 4.2.1.51, 4.2.1.91
   H+ + Prephenate => H2O + CO2 + Phenylpyruvate  (cytosol)
   Genes: vcc:FAZ90_06410 or bbay:A4V04_08065 or gva:HMPREF0424_0482

11. Prephenate Dehydrogenase, EC 1.3.1.12
   NAD + Prephenate => NADH + CO2 + p-hydroxyphenylpyruvate  (cytosol)
   Genes: gva:HMPREF0424_0483

12. Chorismate pyruvate-lyase (amino-accepting), EC 4.1.3.27
   L-Glutamine + Chorismate => Pyruvate + L-Glutamate + H+ + Anthranilate  (cytosol)

13. ANPRT, EC 2.4.2.18
   Anthranilate + PRPP => N-5-phosphoribosyl-anthranilate + PPi + H+  (cytosol)
   Genes: daa:AKL17_1428

14. N-(5-Phospho-beta-D-ribosyl)anthranilate ketol-isomerase, EC 5.3.1.24
   N-5-phosphoribosyl-anthranilate <=> 1-(2-carboxyphenylamino)-1-deoxyribulose 5-phosphate  (cytosol)

Genes: daa:AKL17_1428, gva:HMPREF0424_0379, gva:HMPREF0424_0113, gva:HMPREF0424_0482, vcc:FAZ90_06410, bbay:A4V04_08065, ptp:RCA23_c30470, gva:HMPREF0424_0911, gva:HMPREF0424_0483, gvg:HMPREF0421_20573, gva:HMPREF0424_0381, gva:HMPREF0424_0218, gva:HMPREF0424_0380